One subsystem of AnabaenaPCC7120 (extrevaro/CYANICA), a genome-scale metabolic model of an organism or community that the file does not name: 13 reactions and 16 genes.

- ATP + NAD+ -> ADP + NADP+ in the vegetative cell cytoplasm. ATP:NAD+ 2'-phosphotransferase (EC 2.7.1.23), encoded by all4751 or alr0227.
- NADPH + NAD+ <-> NADP+ + NADH in the vegetative cell cytoplasm. NADPH:NAD+ oxidoreductase (B-specific) (EC 1.6.1.1, 1.6.1.2), encoded by all3408 and (all3410 or asl3409).
- ATP + Nicotinamide D-ribonucleotide <-> PPi + NAD+ in the vegetative cell cytoplasm. ATP:nicotinamide-nucleotide adenylyltransferase (EC 2.7.7.1, 2.7.7.18), encoded by all5063 or alr2483.
- O2 + L-Aspartate -> Hydrogen peroxide + Iminoaspartate in the vegetative cell cytoplasm. L-aspartate oxidase (EC 1.4.3.16), encoded by alr1217.
- Iminoaspartate + Glycerone phosphate -> 2 H2O + Pi + Quinolinate in the vegetative cell cytoplasm. quinolinate synthase (EC 2.5.1.72), encoded by all4673.
- H+ + 5-Phospho-alpha-D-ribose 1-diphosphate + Quinolinate -> PPi + CO2 + Nicotinate D-ribonucleotide in the vegetative cell cytoplasm. Nicotinate-nucleotide:pyrophosphate phosphoribosyltransferase (EC 2.4.2.19), encoded by all2091.
- ATP + Nicotinate D-ribonucleotide <-> PPi + Deamino-NAD+ in the vegetative cell cytoplasm. ATP:nicotinamide-nucleotide adenylyltransferase (EC 2.7.7.1, 2.7.7.18), encoded by all5063 or alr2483.
- ATP + NH3 + Deamino-NAD+ -> AMP + PPi + NAD+ in the vegetative cell cytoplasm. Deamino-NAD+:ammonia ligase (AMP-forming) (EC 6.3.1.5, 6.3.5.1), encoded by alr2485.
- ATP + H2O + L-Glutamine + Deamino-NAD+ -> AMP + PPi + L-Glutamate + NAD+ in the vegetative cell cytoplasm. Deamido-NAD+:L-glutamine amido-ligase (AMP-forming) (EC 6.3.5.1), encoded by alr2485.
- H2O + Nicotinate D-ribonucleotide <-> Pi + Nicotinate D-ribonucleoside in the vegetative cell cytoplasm. Nicotinate D-ribonucleotide phosphohydrolase (EC 3.1.3.5), encoded by alr3139 or alr4846.
- H+ + ATP + H2O + 5-Phospho-alpha-D-ribose 1-diphosphate + Nicotinate -> ADP + Pi + PPi + Nicotinate D-ribonucleotide in the vegetative cell cytoplasm. Nicotinate D-ribonucleotide:pyrophosphate phosphoribosyltransferase (EC 6.3.4.21), encoded by alr2482.
- H2O + Nicotinamide D-ribonucleotide <-> Pi + Nicotinamide-beta-riboside in the vegetative cell cytoplasm. Nicotinamide ribonucleotide phosphohydrolase (EC 3.1.3.5), encoded by alr3139 or alr4846.
- H2O + Nicotinamide-beta-riboside <-> D-Ribose + Nicotinamide in the vegetative cell cytoplasm. N-Ribosylnicotinamide ribohydrolase (EC 3.2.2.1, 3.2.2.3), encoded by alr3202 or alr3285.

Genes: all4751, alr0227, all3408, all3410, asl3409, all5063, alr2483, alr2485, alr1217, alr3202, alr3285, alr2482, alr3139, alr4846, all2091, all4673

Subsystem: Nicotinate and nicotinamide metabolism